Aminoacyl-tRNA biosynthesis in Bacillus amyloliquefaciens IT-45
Subsystem of Path2Models BMID000000142558, a genome-scale metabolic model of Bacillus amyloliquefaciens IT-45. It holds 24 reactions and 25 genes.
The model assigns no subsystems; reactions are grouped by the KEGG pathway of their KEGG reaction, so a group may be only a fragment of its pathway. Arrows are two-way because the pipeline did not curate directions.

- (6S)-5,6,7,8-tetrahydrofolate + N-formylmethionyl-tRNA(fMet) <=> 10-formyltetrahydrofolate(2-) + Met-tRNA(Met) in the intracellular. 10-Formyltetrahydrofolate:L-methionyl-tRNA N-formyltransferase (EC 2.1.2.9), encoded by KSO_011575. KEGG R03940.
- H(+) + diphosphate(3-) + AMP + Met-tRNA(Met) <=> ATP + L-methionine zwitterion + tRNA(Met) in the intracellular. L-Methionine:tRNAMet ligase (AMP-forming) (EC 6.1.1.10), encoded by KSO_019210. KEGG R03659.
- H(+) + ATP + L-cysteine zwitterion + tRNA(Cys) <=> diphosphate(3-) + AMP + L-cysteinyl-tRNA(Cys) in the intracellular. L-Cysteine:tRNA(Cys) ligase (AMP-forming) (EC 6.1.1.16), encoded by KSO_018930. KEGG R03650.
- H(+) + diphosphate(3-) + AMP + L-isoleucyl-tRNA(Ile) <=> L-isoleucine zwitterion + ATP + tRNA(Ile) in the intracellular. L-Isoleucine:tRNA(Ile) ligase (AMP-forming) (EC 6.1.1.5), encoded by KSO_011730. KEGG R03656.
- H(+) + diphosphate(3-) + AMP + Asn-tRNA(Asn) <=> L-asparagine zwitterion + ATP + tRNA(Asn) in the intracellular. L-Asparagine:tRNA(Asn) ligase (AMP-forming) (EC 6.1.1.22), encoded by KSO_009165. KEGG R03648.
- H(+) + diphosphate(3-) + AMP + L-histidyl-tRNA(His) <=> L-histidine zwitterion + ATP + tRNA(His) in the intracellular. L-Histidine:tRNA(His) ligase (AMP-forming) (EC 6.1.1.21), encoded by KSO_006735. KEGG R03655.
- H(+) + diphosphate(3-) + AMP + L-phenylalanyl-tRNA(Phe) <=> ATP + tRNA(Phe) + L-phenylalanine in the intracellular. L-Phenylalanine:tRNA(Ala) ligase (AMP-forming) (EC 6.1.1.20), encoded by KSO_006195 or KSO_006200. KEGG R03660.
- 2 H(+) + diphosphate(3-) + AMP + Arg-tRNA(Arg) <=> ATP + L-argininium(1+) + tRNA(Arg) in the intracellular. L-Arginine:tRNA(Arg) ligase (AMP-forming) (EC 6.1.1.19), encoded by KSO_001785. KEGG R03646.
- H(+) + diphosphate(3-) + AMP + glycyl-tRNA(Gly) <=> glycine + ATP + tRNA(Gly) in the intracellular. glycine:tRNA(Gly) ligase (AMP-forming) (EC 6.1.1.14), encoded by KSO_007605 or KSO_007610. KEGG R03654.
- ATP + L-aspartate(1-) + tRNA(Asp) <=> diphosphate(3-) + AMP + L-aspartyl-tRNA(Asn) in the intracellular. L-Aspartate:tRNA(Asp) ligase (AMP-forming) (EC 6.1.1.12, 6.1.1.23), encoded by KSO_006740. KEGG R05577.
- H2O + ATP + L-glutamine zwitterion + L-aspartyl-tRNA(Asn) <=> 2 H(+) + ADP + L-glutamate + Asn-tRNA(Asn) + phosphate in the intracellular. Asp-tRNA(Asn):L-glutamine amido-ligase (ADP-forming) (EC 6.3.5.6), encoded by KSO_016225 or KSO_016230 or KSO_016235. KEGG R04212.
- H2O + ATP + L-glutamine zwitterion + L-glutamyl-tRNA(Glu) <=> 2 H(+) + ADP + L-glutamate + Gln-tRNA(Gln) + phosphate in the intracellular. Glu-tRNA(Gln):L-glutamine amido-ligase(ADP-forming) (EC 6.3.5.7), encoded by KSO_016225 or KSO_016230 or KSO_016235. KEGG R03905.
- H(+) + ATP + tRNA(Gln) + L-glutamate <=> diphosphate(3-) + AMP + L-glutamyl-tRNA(Glu) in the intracellular. L-Glutamate:tRNA(Gln) ligase (AMP-forming) (EC 6.1.1.24), encoded by KSO_018940. KEGG R03651.
- ATP + L-glutamate + tRNA(Glu) <=> diphosphate(3-) + AMP + L-glutamyl-tRNA(Glu) in the intracellular. L-glutamate:tRNA(Glu) ligase (AMP-forming) (EC 6.1.1.17, 6.1.1.24), encoded by KSO_018940. KEGG R05578.
- H(+) + diphosphate(3-) + AMP + L-seryl-tRNA(Ser) <=> ATP + L-serine + tRNA(Ser) in the intracellular. L-Serine:tRNA(Ser) ligase (AMP-forming) (EC 6.1.1.11), encoded by KSO_019345. KEGG R03662.
- H(+) + ATP + L-serine + tRNA(Sec) <=> diphosphate(3-) + AMP + L-seryl-tRNA(Sec) in the intracellular. L-serine:tRNASec ligase (AMP-forming) (EC 6.1.1.11), encoded by KSO_019345. KEGG R08218.
- H(+) + diphosphate(3-) + AMP + L-valyl-tRNA(Val) <=> L-valine zwitterion + ATP + tRNA(Val) in the intracellular. L-Valine:tRNAVal ligase (AMP-forming) (EC 6.1.1.9), encoded by KSO_006485. KEGG R03665.
- H(+) + diphosphate(3-) + AMP + Ala-tRNA(Ala) <=> ATP + L-alanine zwitterion + tRNA(Ala) in the intracellular. L-Alanine:tRNA(Ala) ligase (AMP-forming) (EC 6.1.1.7), encoded by KSO_006820. KEGG R03038.
- H(+) + ATP + L-lysinium(1+) + MNXM95609 <=> diphosphate(3-) + AMP + L-lysyl-tRNA(Lys) in the intracellular. L-Lysine:tRNALys ligase (AMP-forming) (EC 6.1.1.6), encoded by KSO_018990. KEGG R03658.
- H(+) + diphosphate(3-) + AMP + Leu-tRNA(Leu) <=> L-leucine zwitterion + ATP + tRNA(Leu) in the intracellular. L-Leucine:tRNA(Leu) ligase (AMP-forming) (EC 6.1.1.4), encoded by KSO_005425. KEGG R03657.
- H(+) + diphosphate(3-) + AMP + L-threonyl-tRNA(Thr) <=> L-threonine zwitterion + ATP + tRNA(Thr) in the intracellular. L-Threonine:tRNA(Thr) ligase (AMP-forming) (EC 6.1.1.3), encoded by KSO_006045. KEGG R03663.
- H(+) + diphosphate(3-) + AMP + L-tryptophyl-tRNA(Trp) <=> ATP + tRNA(Trp) + L-tryptophan zwitterion in the intracellular. L-Tryptophan -tRNA(Trp) ligase (AMP-forming) (EC 6.1.1.2), encoded by KSO_014130. KEGG R03664.
- H(+) + diphosphate(3-) + AMP + L-tyrosyl-tRNA(Tyr) <=> ATP + L-tyrosine zwitterion + tRNA(Tyr) in the intracellular. L-Tyrosine:tRNA(Tyr) ligase (AMP-forming) (EC 6.1.1.1), encoded by KSO_005655. KEGG R02918.
- H(+) + diphosphate(3-) + AMP + L-prolyl-tRNA(Pro) <=> L-proline + ATP + tRNA(Pro) in the intracellular. L-proline:tRNA(Pro) ligase (AMP-forming) (EC 6.1.1.15), encoded by KSO_011145. KEGG R03661.

Genes: KSO_011575, KSO_011730, KSO_009165, KSO_006735, KSO_006195, KSO_006200, KSO_001785, KSO_018930, KSO_007605, KSO_007610, KSO_006740, KSO_019345, KSO_019210, KSO_006485, KSO_006820, KSO_018990, KSO_005425, KSO_006045, KSO_014130, KSO_005655, KSO_011145, KSO_016225, KSO_016230, KSO_016235, KSO_018940